1287066.3 (emmamglass/PATHGENN): Lysine biosynthesis
Organism: Enterococcus faecalis DENG1
11 reactions and 20 genes.
The model file names no subsystems; reactions are grouped by the subsystem or pathway that their identifiers have in BiGG, VMH, KEGG or MetaCyc, so a group may be only a fragment of its pathway.
The model names genes by KEGG entries, such as sid:M164_0605. These are probably homologs, not this organism's own genes.

reaction | equation | compartment | EC | gene rule | PMID
rxn01973_c: N-Succinyl-LL-2,6-diaminoheptanedioate amidohydrolase | N-Succinyl-L-2,6-diaminopimelate + H2O <=> Succinate + LL-2,6-Diaminopimelate | cytosol | 3.5.1.18 | sid:M164_0605 or lacy:A4V08_35160 or stc:str1127 or edu:LIU_11200 or efl:EF62_0249 | -
rxn27789_c: DAPE | LL-2,6-Diaminopimelate <=> meso-2,6-Diaminopimelate | cytosol | 5.1.1.7 | efi:OG1RF_10349 | -
rxn27788_c: DAP-decarboxylase | meso-2,6-Diaminopimelate + H+ => L-Lysine + CO2 | cytosol | 4.1.1.20 | efl:EF62_1884 or odi:ODI_R2449 | -
rxn02011_c: Udp-N-Acetylmuramoyl-L-Alanyl-D-Glutamate:(L)-Meso-2,6-Diaminoheptanedioate Gamma-Ligase (Adp-Forming) | ATP + meso-2,6-Diaminopimelate + UDP-N-acetylmuramoyl-L-alanyl-D-glutamate => UDP-N-acetylmuramoyl-L-alanyl-D-gamma-glutamyl-meso-2-6-diaminopimelate + ADP + Phosphate + H+ | cytosol | 6.3.2.13 | - | -
rxn13914_c: UDP-N-acetylmuramoyl-L-alanyl-D-glutamyl-meso-2,6-diaminopimeloyl-D-alanyl-D-alanine synthetase | UDP-N-acetylmuramoyl-L-alanyl-D-gamma-glutamyl-meso-2-6-diaminopimelate + ATP + Ala-Ala <=> ADP + Phosphate + H+ + UDP-N-acetylmuramoyl-L-alanyl-D-glutamyl-6-carboxy-L-lysyl-D-alanyl- D-alanine | cytosol | 6.3.2.10, 6.3.2.15 | net:Neut_0908 or halk:CUU95_12670 or efa:EF0845 or hmo:HM1_1592 | -
rxn01972_c: N6-Acetyl-LL-2,6-diaminoheptanedioate amidohydrolase | N-acetyl-LL-2,6-diaminopimelate + H2O <=> LL-2,6-Diaminopimelate + Acetate | cytosol | 3.5.1.47 | efa:EF1134 | -
rxn17384_c: 2-Aminoadipic Aminotransferase | L-2-Aminoadipate + 2-Oxoglutarate <=> 2-Oxoadipate + L-Glutamate | cytosol | 2.6.1.39 | sti:Sthe_2225 or aar:Acear_1500 or mas:Mahau_2250 or scd:Spica_0930 | -
rxn03086_c: Acetyl-L,L-diaminopimelate aminotransferase | 2-Oxoglutarate + N-acetyl-LL-2,6-diaminopimelate <=> L-Glutamate + L-2-Acetamido-6-oxopimelate | cytosol | 2.6.1.- | efs:EFS1_1461 | -
rxn03030_c: Acetyl-CoA:L-2,3,4,5-tetrahydrodipicolinate N2-acetyltransferase | tetrahydrodipicolinate + H2O + Acetyl-CoA <=> L-2-Acetamido-6-oxopimelate + CoA | cytosol | 2.3.1.89 | efl:EF62_1584 | -
rxn27816_c: (S)-2,3,4,5-tetrahydropyridine-2,6-dicarboxylate:NAD(P)+ oxidoreductase | NAD + tetrahydrodipicolinate <=> Dihydrodipicolinate + NADH + H+ | cytosol | 1.3.1.26 | efn:DENG_01723 | -
rxn27815_c: (S)-2,3,4,5-tetrahydropyridine-2,6-dicarboxylate:NAD(P)+ oxidoreductase | NADP + tetrahydrodipicolinate <=> NADPH + H+ + Dihydrodipicolinate | cytosol | 1.3.1.26 | efn:DENG_01723 | -